Fatty Acid Metabolism in an organism or community that the file does not name
Subsystem of GCF_000020425.1-checkpoint (canc1993/cheshire-gapfilling), a genome-scale metabolic model of an organism or community that the file does not name. It holds 12 reactions and 1 gene.
The model file names no subsystems; reactions are grouped by the subsystem or pathway that their identifiers have in BiGG, VMH, KEGG or MetaCyc, so a group may be only a fragment of its pathway.

- ATP + 9 CoA + 7 FAD + 8 H2O + 8 NAD+ + Octadecenoate (n-C18:1) => 9 Acetyl-CoA + AMP + 7 FADH2 + 8 H+ + 8 NADH + Diphosphate in the cytosol. FAO10, no gene assigned.
- Acetyl-CoA + 8 H+ + 3 Malonyl-CoA + 6 NADPH => 3 CO2 + 4 CoA + 2 H2O + 6 NADP+ + Octanoate (n-C8:0) in the cytosol. Fatty acid synthase  n C80   lumped reaction (EC 2.3.1.85), encoded by WP_012578514.1.
- 3 H+ + Malonyl-CoA + 2 NADPH + Octanoate (n-C8:0) => CO2 + CoA + Decanoate (n-C10:0) + H2O + 2 NADP+ in the cytosol. Fatty acid synthase  n C100 (EC 2.3.1.85), encoded by WP_012578514.1.
- Decanoate (n-C10:0) + 3 H+ + Malonyl-CoA + 2 NADPH => CO2 + CoA + Dodecanoate (n-C12:0) + H2O + 2 NADP+ in the cytosol. Fatty acid synthase  n C120 (EC 2.3.1.85), encoded by WP_012578514.1.
- Dodecanoate (n-C12:0) + 3 H+ + Malonyl-CoA + 2 NADPH => CO2 + CoA + H2O + 2 NADP+ + Tetradecanoate (n-C14:0) in the cytosol. Fatty acid synthase  n C140 (EC 2.3.1.85), encoded by WP_012578514.1.
- 3 H+ + Malonyl-CoA + 2 NADPH + Tetradecanoate (n-C14:0) => CO2 + CoA + H2O + Hexadecanoate (n-C16:0) + 2 NADP+ in the cytosol. Fatty acid synthase  n C160 (EC 2.3.1.85), encoded by WP_012578514.1.
- 3 H+ + Hexadecanoate (n-C16:0) + Malonyl-CoA + 2 NADPH => CO2 + CoA + H2O + 2 NADP+ + Octadecanoate (n-C18:0) in the cytosol. Fatty acid synthase  n C180 (EC 2.3.1.85), encoded by WP_012578514.1.
- ATP + 9 CoA + 8 FAD + 8 H2O + 8 NAD+ + Octadecanoate (n-C18:0) => 9 Acetyl-CoA + AMP + 8 FADH2 + 8 H+ + 8 NADH + Diphosphate in the cytosol. Fatty acid oxidation (octadecanoate), no gene assigned.
- 3 H+ + Malonyl-CoA + 2 NADPH + Octadecanoate (n-C18:0) => CO2 + CoA + H2O + 2 NADP+ + Arachidic acid in the cytosol. FAS200, encoded by WP_012578514.1.
- 4 H+ + Hexadecanoate (n-C16:0) + Malonyl-CoA + 3 NADPH + O2 => CO2 + CoA + 3 H2O + 3 NADP+ + Octadecenoate (n-C18:1) in the cytosol. Fatty acid synthase  n C181, encoded by WP_012578514.1.
- 4 H+ + Malonyl-CoA + 3 NADPH + O2 + Tetradecanoate (n-C14:0) => CO2 + CoA + 3 H2O + Hexadecenoate (n-C16:1) + 3 NADP+ in the cytosol. Fatty acid synthase  n C161, encoded by WP_012578514.1.
- ATP + 8 CoA + 6 FAD + 7 H2O + Hexadecenoate (n-C16:1) + 7 NAD+ => 8 Acetyl-CoA + AMP + 6 FADH2 + 7 H+ + 7 NADH + Diphosphate in the cytosol. FAO11, no gene assigned.